Pentose phosphate pathway in Helicobacter pylori UM032
Subsystem of 1311573.5 (emmamglass/PATHGENN), a genome-scale metabolic model of Helicobacter pylori UM032. It holds 14 reactions and 14 genes.
The model file names no subsystems; reactions are grouped by the subsystem or pathway that their identifiers have in BiGG, VMH, KEGG or MetaCyc, so a group may be only a fragment of its pathway.
Identifiers like hpyr:K747_05550 are KEGG genes, often of other species, which seem to stand in for this genome's matching genes.

- 2-Keto-3-deoxy-6-phosphogluconate <=> Pyruvate + Glyceraldehyde3-phosphate in the cytosol. 2-Dehydro-3-Deoxy-D-Gluconate-6-Phosphate D-Glyceraldehyde-3-Phosphate-Lyase (EC 4.1.2.-, 4.1.2.14), encoded by hpyr:K747_05550.
- D-Xylulose5-phosphate + alpha-D-Ribose 5-phosphate <=> Sedoheptulose7-phosphate + Glyceraldehyde3-phosphate in the cytosol. Transketolase (EC 2.2.1.1), encoded by hpyr:K747_10475.
- D-Xylulose5-phosphate + D-Erythrose4-phosphate <=> 6-O-phosphonato-beta-D-fructofuranose + Glyceraldehyde3-phosphate in the cytosol. D-Fructose 6-phosphate:D-glyceraldehyde-3-phosphate glycolaldehyde transferase (EC 2.2.1.1), encoded by hpyr:K747_10475.
- deoxyribose-5-phosphate <=> Acetaldehyde + Glyceraldehyde3-phosphate in the cytosol. 2-Deoxy-D-Ribose-5-Phosphate Acetaldehyde-Lyase (D-Glyceraldehyde-3-Phosphate-Forming) (EC 4.1.2.4), encoded by tid:Thein_0176.
- Glyceraldehyde3-phosphate + Sedoheptulose7-phosphate <=> D-fructose-6-phosphate + D-Erythrose4-phosphate in the cytosol. Transaldolase (EC 2.2.1.2), encoded by hpyr:K747_03710.
- ribose-5-phosphate <=> D-Ribulose5-phosphate in the cytosol. 5-phosphoribose isomerase (EC 5.3.1.6), encoded by hpyr:K747_06940.
- D-Ribulose5-phosphate <=> D-Xylulose5-phosphate in the cytosol. Erythrose-4-Phosphate Epimerase (EC 5.1.3.1), encoded by hpyr:K747_03390.
- 6-Phospho-D-gluconate + NADP <=> NADPH + CO2 + D-Ribulose5-phosphate in the cytosol. Phosphogluconate Dehydrogenase (Decarboxylating) (EC 1.1.1.351, 1.1.1.44), encoded by snu:SPNA45_01674.
- Ribose 1-phosphate <=> alpha-D-Ribose 5-phosphate in the cytosol. Phosphoglucomutase (EC 5.4.2.2, 5.4.2.7), encoded by stur:STURON_00823 or hpyr:K747_04635 or hpyr:K747_05125.
- ATP + ribose-5-phosphate <=> AMP + H+ + PRPP in the cytosol. 5-phosphoribose pyrophosphorylase (EC 2.7.6.1), encoded by hex:HPF57_0761.
- NADP + beta-D-Glucose 6-phosphate <=> NADPH + H+ + 6-phospho-D-glucono-1-5-lactone in the cytosol. 6-phosphoglucose dehydrogenase (EC 1.1.1.49), encoded by hpyr:K747_05540.
- 6-phospho-D-glucono-1-5-lactone + H2O <=> H+ + 6-Phospho-D-gluconate in the cytosol. 6-Phosphogluconolactonase (EC 3.1.1.31), encoded by hpyr:K747_05535.
- 6-Phospho-D-gluconate => 2-Dehydro-3-deoxy-D-galactonate 6-phosphate + H2O in the cytosol. 6-Phospho-D-gluconate hydro-lyase(2-dehydro-3-deoxy-6-phospho-D-gluconate-forming) (EC 4.2.1.12), encoded by hpyr:K747_12875.
- deoxyribose-1-phosphate <=> deoxyribose-5-phosphate in the cytosol. 2-Deoxy-D-ribose 1-phosphate 1,5-phosphomutase (EC 5.4.2.7), encoded by hpyr:K747_05125.